1261064.4 (emmamglass/bacterialvaginosis_interactions): Phenylalanine metabolism
Organism: Gardnerella vaginalis JCP8066
8 reactions and 10 genes.
The model file names no subsystems; reactions are grouped by the subsystem or pathway that their identifiers have in BiGG, VMH, KEGG or MetaCyc, so a group may be only a fragment of its pathway.
Identifiers like gvh:HMPREF9231_0240 are KEGG genes, often of other species, which seem to stand in for this genome's matching genes.

reaction | equation | compartment | EC | gene rule | PMID
rxn32711_c: Acetaldehyde Dehydrogenase (Acetylating) | CoA + Acetaldehyde + NAD ⇌ Acetyl-CoA + NADH + H+ | cytosol | 1.2.1.10 | gvh:HMPREF9231_0240 | -
rxn32389_c: 2-phenylacetamide amidohydrolase | 2-Phenylacetamide + H2O + H+ ⇌ PACT + NH3 | cytosol | 3.5.1.4 | vei:Veis_0353 or lagg:B0E33_10030 | -
rxn30045_c: Phenylacetate-Coa Ligase | ATP + CoA + PACT → Phenylacetyl-CoA + PPi + AMP + 2 H+ | cytosol | 6.2.1.30 | dwd:DSCW_47150 or dalk:DSCA_28400 | -
rxn01037_c: N-Benzoylglycine amidohydrolase | Hippurate + H2O ⇌ Glycine + Benzoate | cytosol | 3.5.1.32 | bstg:WT74_21855 | -
rxn01004_c: Phenylpyruvate keto-enol-isomerase | Phenylpyruvate ⇌ enol-Phenylpyruvate | cytosol | 5.3.2.1 | tee:Tel_09965 | -
rxn38254_c: Phenylalanine Transaminase | L-Glutamate + Phenylpyruvate ⇌ 2-Oxoglutarate + L-Phenylalanine | cytosol | 2.6.1.1, 2.6.1.5, 2.6.1.57 | gvg:HMPREF0421_20325 or gvg:HMPREF0421_21299 | -
rxn04598_c: trans-Cinnamate,NADH:oxygen oxidoreductase (2,3-hydroxylating) | (E)-Cinnamate + NADH + O2 + H+ → cis-3-(3-Carboxyethenyl)-3,5-cyclohexadiene-1,2-diol + NAD | cytosol | 1.14.12.19 | soh:D1869_14870 | -
rxn04597_c: 3-phenylpropanoate,NADH:oxygen oxidoreductase (2,3-hydroxylating) | Phenylpropanoate + NADH + O2 + H+ → cis-3-(3-carboxyethyl)-3,5-cyclohexadiene-1,2-diol + NAD | cytosol | 1.14.12.19 | soh:D1869_14870 | -